SRR9220484.asm1 (Gibbons-Lab/2021_microbiome_course_data): Alternate Carbon and Nitrogen source, Nucleotide Metabolism
Organism: an organism or community that the file does not name
4 reactions and 2 genes.
The model file names no subsystems; reactions are grouped by the subsystem or pathway that their identifiers have in BiGG, VMH, KEGG or MetaCyc, so a group may be only a fragment of its pathway.

1. Beta ureidopropionase (BUP)
   3-Ureidoisobutyrate + H2O + 2 H+ → L-3-Amino-isobutanoate + CO2 + Ammonium  (cytosol)

2. Urate oxidase (URO_c), EC 1.7.3.3
   H2O + O2 + Urate → 5-Hydroxyisourate + Hydrogen peroxide + H+  (cytosol)
   Genes: k141_139_27

3. Hydroxyisourate hydrolase (HIUH_c), EC 3.5.2.17
   5-Hydroxyisourate + H2O ⇌ 5-Hydroxy-2-oxo-4-ureido-2,5-dihydro-1H-imidazole-5-carboxylate  (cytosol)
   Genes: k141_27_62

4. 5-Hydroxy-2-oxo-4-ureido-2,5-dihydro-1H-imidazole-5-carboxylate decarboxylase, spontaneous (5HPUDICDC_c)
   5-Hydroxy-2-oxo-4-ureido-2,5-dihydro-1H-imidazole-5-carboxylate + H+ → Allantoin + CO2  (cytosol)

Genes: k141_27_62, k141_139_27